Biosynthesis of cofactors - Klebsiella pneumoniae 30684/NJST258_2 (part 2 of 2)
KEGG pathway kps01240
Organism: Klebsiella pneumoniae 30684/NJST258_2 (Prokaryotes > Bacteria > Enterobacteria > Klebsiella)
Derived from the reference map by orthology, which does not show that the pathway is active here.

NAD biosynthesis, aspartate => quinolinate => NAD (module M00115, complete in this genome):
(3) Quinolinate => Nicotinate D-ribonucleotide. Nicotinate D-ribonucleotide + Diphosphate + CO2 <=> Quinolinate + 5-Phospho-alpha-D-ribose 1-diphosphate (R03348, EC 2.4.2.19). Catalysed by nicotinate-nucleotide pyrophosphorylase (carboxylating): KPNJ2_04574.
(4) Nicotinate D-ribonucleotide => Deamino-NAD+. ATP + Nicotinate D-ribonucleotide <=> Diphosphate + Deamino-NAD+ (R03005, EC 2.7.7.18). Catalysed by nicotinate-nucleotide adenylyltransferase: KPNJ2_03897.
(5) Deamino-NAD+ => NAD+. ATP + Deamino-NAD+ + Ammonia <=> AMP + Diphosphate + NAD+ (R00189, EC 6.3.1.5). Catalysed by NAD+ synthase: KPNJ2_03272.

Pyridoxal phosphate biosynthesis, erythrose-4P => pyridoxal-P (module M00124, complete in this genome):
(1) D-Erythrose 4-phosphate <=> 4-Phospho-D-erythronate. D-Erythrose 4-phosphate + NAD+ + H2O <=> 4-Phospho-D-erythronate + NADH + H+ (R01825, EC 1.2.1.72). Catalysed by D-erythrose 4-phosphate dehydrogenase: KPNJ2_00913.
(2) 4-Phospho-D-erythronate <=> 2-Oxo-3-hydroxy-4-phosphobutanoate. 4-Phospho-D-erythronate + NAD+ <=> 2-Oxo-3-hydroxy-4-phosphobutanoate + NADH + H+ (R04210, EC 1.1.1.290). Catalysed by erythronate-4-phosphate dehydrogenase: KPNJ2_01597.
(3) 2-Oxo-3-hydroxy-4-phosphobutanoate <=> O-Phospho-4-hydroxy-L-threonine. O-Phospho-4-hydroxy-L-threonine + 2-Oxoglutarate <=> 2-Oxo-3-hydroxy-4-phosphobutanoate + L-Glutamate (R05085, EC 2.6.1.52). Catalysed by phosphoserine aminotransferase: KPNJ2_03576.
(4) O-Phospho-4-hydroxy-L-threonine => 2-Amino-3-oxo-4-phosphonooxybutyrate. O-Phospho-4-hydroxy-L-threonine + NAD+ <=> 2-Amino-3-oxo-4-phosphonooxybutyrate + NADH + H+ (R05681, EC 1.1.1.262). Catalysed by 4-hydroxythreonine-4-phosphate dehydrogenase: KPNJ2_04644.
(5) 2-Amino-3-oxo-4-phosphonooxybutyrate => 3-Amino-2-oxopropyl phosphate. 2-Amino-3-oxo-4-phosphonooxybutyrate <=> 3-Amino-2-oxopropyl phosphate + CO2 (R07406, EC 1.1.1.262). Catalysed by 4-hydroxythreonine-4-phosphate dehydrogenase: KPNJ2_04644.
(6) 3-Amino-2-oxopropyl phosphate => Pyridoxine phosphate. 3-Amino-2-oxopropyl phosphate + 1-Deoxy-D-xylulose 5-phosphate <=> Pyridoxine phosphate + Orthophosphate + 2 H2O (R05838, EC 2.6.99.2). Catalysed by pyridoxine 5-phosphate synthase: KPNJ2_01415.
(7) Pyridoxine phosphate => Pyridoxal phosphate. Pyridoxine phosphate + Oxygen <=> Hydrogen peroxide + Pyridoxal phosphate (R00278, EC 1.4.3.5). Catalysed by pyridoxamine 5'-phosphate oxidase: KPNJ2_02450.

De novo pyrimidine biosynthesis, glutamine (+ PRPP) => UMP (module M00051, complete in this genome):
(1) L-Glutamine => Carbamoyl phosphate. 2 ATP + L-Glutamine + HCO3- + H2O <=> 2 ADP + Orthophosphate + L-Glutamate + Carbamoyl phosphate (R00575, EC 6.3.5.5). Catalysed by carbamoyl-phosphate synthase large subunit: KPNJ2_04652; carbamoyl-phosphate synthase small subunit: KPNJ2_04653.
(2) Carbamoyl phosphate => N-Carbamoyl-L-aspartate. Carbamoyl phosphate + L-Aspartate <=> Orthophosphate + N-Carbamoyl-L-aspartate (R01397, EC 2.1.3.2). Catalysed by aspartate carbamoyltransferase catalytic subunit: KPNJ2_04913; aspartate carbamoyltransferase regulatory subunit: KPNJ2_04914.
(3) N-Carbamoyl-L-aspartate => (S)-Dihydroorotate. (S)-Dihydroorotate + H2O <=> N-Carbamoyl-L-aspartate (R01993, EC 3.5.2.3). Catalysed by dihydroorotase: KPNJ2_03443, KPNJ2_04932.
(4) (S)-Dihydroorotate => Orotate. (S)-Dihydroorotate + Quinone <=> Orotate + Hydroquinone (R01868, EC 1.3.5.2). Catalysed by dihydroorotate dehydrogenase: KPNJ2_03540.
(5) Orotate + 5-Phospho-alpha-D-ribose 1-diphosphate => Orotidine 5'-phosphate. Orotidine 5'-phosphate + Diphosphate <=> Orotate + 5-Phospho-alpha-D-ribose 1-diphosphate (R01870, EC 2.4.2.10). Catalysed by orotate phosphoribosyltransferase: KPNJ2_00132.
(6) Orotidine 5'-phosphate => UMP. Orotidine 5'-phosphate <=> UMP + CO2 (R00965, EC 4.1.1.23). Catalysed by orotidine-5'-phosphate decarboxylase: KPNJ2_03214.

Pyrimidine ribonucleotide biosynthesis, UMP => UDP/UTP,CDP/CTP (module M00052, complete in this genome):
(1) UMP <=> UDP. ATP + UMP <=> ADP + UDP (R00158, EC 2.7.4.22). Catalysed by uridylate kinase: KPNJ2_04488.
(2) UDP <=> UTP. ATP + UDP <=> ADP + UTP (R00156, EC 2.7.4.6). Catalysed by nucleoside-diphosphate kinase: KPNJ2_01457.
(3) UTP => CTP. ATP + UTP + Ammonia <=> ADP + Orthophosphate + CTP (R00571, EC 6.3.4.2). Catalysed by CTP synthase: KPNJ2_01145. Alternatively: ATP + UTP + L-Glutamine + H2O <=> ADP + Orthophosphate + CTP + L-Glutamate (R00573, EC 6.3.4.2). Catalysed by CTP synthase: KPNJ2_01145.
(4) CTP <=> CDP. ATP + CDP <=> ADP + CTP (R00570, EC 2.7.4.6). Catalysed by nucleoside-diphosphate kinase: KPNJ2_01457.

Pantothenate biosynthesis, valine/L-aspartate => pantothenate (module M00119, complete in this genome):
(1) L-Valine <=> 3-Methyl-2-oxobutanoic acid. L-Valine + 2-Oxoglutarate <=> 3-Methyl-2-oxobutanoic acid + L-Glutamate (R01214, EC 2.6.1.42). Catalysed by branched-chain amino acid aminotransferase: KPNJ2_05280.
(2) 3-Methyl-2-oxobutanoic acid => 2-Dehydropantoate. 5,10-Methylenetetrahydrofolate + 3-Methyl-2-oxobutanoic acid + H2O <=> Tetrahydrofolate + 2-Dehydropantoate (R01226, EC 2.1.2.11). Catalysed by 3-methyl-2-oxobutanoate hydroxymethyltransferase: KPNJ2_04536.
(3) 2-Dehydropantoate => (R)-Pantoate. (R)-Pantoate + NADP+ <=> 2-Dehydropantoate + NADPH + H+ (R02472, EC 1.1.1.169). Catalysed by 2-dehydropantoate 2-reductase: KPNJ2_03033, KPNJ2_04267.
(4) New starting compound: L-Aspartate => beta-Alanine. L-Aspartate <=> beta-Alanine + CO2 (R00489, EC 4.1.1.11). Catalysed by aspartate 1-decarboxylase: KPNJ2_04538.
(5) (R)-Pantoate + beta-Alanine => Pantothenate. ATP + (R)-Pantoate + beta-Alanine <=> AMP + Diphosphate + Pantothenate (R02473, EC 6.3.2.1). Catalysed by pantoate--beta-alanine ligase: KPNJ2_04537.

Coenzyme A biosynthesis, pantothenate => CoA (module M00120, complete in this genome):
(1) Pantothenate => D-4'-Phosphopantothenate. ATP + Pantothenate <=> ADP + D-4'-Phosphopantothenate (R03018, EC 2.7.1.33). Catalysed by type I pantothenate kinase: KPNJ2_00452.
(2) D-4'-Phosphopantothenate => (R)-4'-Phosphopantothenoyl-L-cysteine. CTP + D-4'-Phosphopantothenate + L-Cysteine <=> CMP + Diphosphate + (R)-4'-Phosphopantothenoyl-L-cysteine (R04231, EC 6.3.2.5). Catalysed by phosphopantothenoylcysteine decarboxylase / phosphopantothenate---cysteine ligase: KPNJ2_00136.
(3) (R)-4'-Phosphopantothenoyl-L-cysteine => Pantetheine 4'-phosphate. (R)-4'-Phosphopantothenoyl-L-cysteine <=> Pantetheine 4'-phosphate + CO2 (R03269, EC 4.1.1.36). Catalysed by phosphopantothenoylcysteine decarboxylase / phosphopantothenate---cysteine ligase: KPNJ2_00136.
(4) Pantetheine 4'-phosphate => Dephospho-CoA. ATP + Pantetheine 4'-phosphate <=> Diphosphate + Dephospho-CoA (R03035, EC 2.7.7.3). Catalysed by pantetheine-phosphate adenylyltransferase: KPNJ2_00141.
(5) Dephospho-CoA => CoA. ATP + Dephospho-CoA <=> ADP + CoA (R00130, EC 2.7.1.24). Catalysed by dephospho-CoA kinase: KPNJ2_04581.

Biotin biosynthesis, pimeloyl-ACP/CoA => biotin (module M00123, complete in this genome):
(1) Pimeloyl-[acyl-carrier protein] => 8-Amino-7-oxononanoate. Pimeloyl-[acyl-carrier protein] + L-Alanine <=> 8-Amino-7-oxononanoate + Acyl-carrier protein + CO2 (R10124, EC 2.3.1.47). Catalysed by 8-amino-7-oxononanoate synthase: KPNJ2_03774.
(2) New starting compound: Pimeloyl-CoA => 8-Amino-7-oxononanoate. Pimeloyl-CoA + L-Alanine <=> 8-Amino-7-oxononanoate + CoA + CO2 (R03210, EC 2.3.1.47). Catalysed by 8-amino-7-oxononanoate synthase: KPNJ2_03774.
(3) 8-Amino-7-oxononanoate => 7,8-Diaminononanoate. S-Adenosyl-L-methionine + 8-Amino-7-oxononanoate <=> S-Adenosyl-4-methylthio-2-oxobutanoate + 7,8-Diaminononanoate (R03231, EC 2.6.1.62). Catalysed by adenosylmethionine---8-amino-7-oxononanoate aminotransferase: KPNJ2_03776.
(4) 7,8-Diaminononanoate => Dethiobiotin. ATP + 7,8-Diaminononanoate + CO2 <=> ADP + Orthophosphate + Dethiobiotin (R03182, EC 6.3.3.3). Catalysed by dethiobiotin synthetase: KPNJ2_03772.
(5) Dethiobiotin => Biotin. Dethiobiotin + Sulfur donor + 2 S-Adenosyl-L-methionine + 2 e- + 2 H+ <=> Biotin + 2 L-Methionine + 2 5'-Deoxyadenosine (R01078, EC 2.8.1.6). Catalysed by biotin synthase: KPNJ2_03775.

Molybdenum cofactor biosynthesis, GTP => molybdenum cofactor (module M00880, complete in this genome):
(1) GTP => (8S)-3',8-Cyclo-7,8-dihydroguanosine 5'-triphosphate. GTP + S-Adenosyl-L-methionine + Reduced acceptor <=> (8S)-3',8-Cyclo-7,8-dihydroguanosine 5'-triphosphate + 5'-Deoxyadenosine + L-Methionine + Acceptor (R09394, EC 4.1.99.22). Catalysed by GTP 3',8-cyclase: KPNJ2_03762.
(2) (8S)-3',8-Cyclo-7,8-dihydroguanosine 5'-triphosphate => Precursor Z. (8S)-3',8-Cyclo-7,8-dihydroguanosine 5'-triphosphate + H2O <=> Precursor Z + Diphosphate (R11372, EC 4.6.1.17). Catalysed by cyclic pyranopterin monophosphate synthase: KPNJ2_03760.
(3) Precursor Z => Molybdopterin. Precursor Z + 2 Thiocarboxy-[sulfur-carrier protein] <=> Molybdopterin + 2 Sulfur-carrier protein (R09395, EC 2.8.1.12). Catalysed by molybdopterin synthase catalytic subunit: KPNJ2_03758.
(4) Molybdopterin => Adenylated molybdopterin. ATP + Molybdopterin <=> Diphosphate + Adenylated molybdopterin (R09726, EC 2.7.7.75). Catalysed by molybdopterin adenylyltransferase: KPNJ2_03761; molybdopterin adenylyltransferase: KPNJ2_04687.
(5) Adenylated molybdopterin => Molybdoenzyme molybdenum cofactor. Adenylated molybdopterin + Molybdate <=> Molybdoenzyme molybdenum cofactor + AMP + H2O (R09735, EC 2.10.1.1). Catalysed by molybdopterin molybdotransferase: KPNJ2_03705.

Adenine ribonucleotide biosynthesis, IMP => ADP,ATP (module M00049, complete in this genome):
(1) IMP => N6-(1,2-Dicarboxyethyl)-AMP. GTP + IMP + L-Aspartate <=> GDP + Orthophosphate + N6-(1,2-Dicarboxyethyl)-AMP (R01135, EC 6.3.4.4). Catalysed by adenylosuccinate synthase: KPNJ2_05000.
(2) N6-(1,2-Dicarboxyethyl)-AMP => AMP. N6-(1,2-Dicarboxyethyl)-AMP <=> Fumarate + AMP (R01083, EC 4.3.2.2). Catalysed by adenylosuccinate lyase: KPNJ2_03384.
(3) AMP => ADP. ATP + AMP <=> 2 ADP (R00127, EC 2.7.4.3). Catalysed by adenylate kinase: KPNJ2_04185.
(4) ADP => ATP. ATP + NDP <=> ADP + Nucleoside triphosphate (R00331, EC 2.7.4.6). Catalysed by nucleoside-diphosphate kinase: KPNJ2_01457.

Lipoic acid biosynthesis, plants and bacteria, octanoyl-ACP => dihydrolipoyl-E2/H (module M00881, complete in this genome):
(1) Octanoyl-[acp] => [Lipoyl-carrier protein E2]-N6-octanoyl-L-lysine. Octanoyl-[acp] + Lipoyl-carrier protein E2 <=> [Lipoyl-carrier protein E2]-N6-octanoyl-L-lysine + Acyl-carrier protein (R12427, EC 2.3.1.181). Catalysed by lipoyl(octanoyl) transferase: KPNJ2_03906.
(2) [Lipoyl-carrier protein E2]-N6-octanoyl-L-lysine => Enzyme N6-(dihydrolipoyl)lysine. [Lipoyl-carrier protein E2]-N6-octanoyl-L-lysine + [Fe-S] cluster scaffold protein carrying a [4Fe-4S]2+ cluster + 2 S-Adenosyl-L-methionine + 2 Reduced [2Fe-2S] ferredoxin + 8 H+ <=> Enzyme N6-(dihydrolipoyl)lysine + [Fe-S] cluster scaffold protein + 2 Hydrogen sulfide + 4 Fe2+ + 2 L-Methionine + 2 5'-Deoxyadenosine + 2 Oxidized [2Fe-2S] ferredoxin (R12423, EC 2.8.1.8). Catalysed by lipoyl synthase: KPNJ2_03908.
(3) From the substrate of step 1: Octanoyl-[acp] => [Glycine cleavage system H]-N6-octanoyl-L-lysine. Octanoyl-[acp] + Glycine cleavage system H <=> [Glycine cleavage system H]-N6-octanoyl-L-lysine + Acyl-carrier protein (R12428, EC 2.3.1.181). Catalysed by lipoyl(octanoyl) transferase: KPNJ2_03906.
(4) [Glycine cleavage system H]-N6-octanoyl-L-lysine => Dihydrolipoylprotein. [Glycine cleavage system H]-N6-octanoyl-L-lysine + [Fe-S] cluster scaffold protein carrying a [4Fe-4S]2+ cluster + 2 S-Adenosyl-L-methionine + 2 Reduced [2Fe-2S] ferredoxin + 8 H+ <=> Dihydrolipoylprotein + [Fe-S] cluster scaffold protein + 2 Hydrogen sulfide + 4 Fe2+ + 2 L-Methionine + 2 5'-Deoxyadenosine + 2 Oxidized [2Fe-2S] ferredoxin (R12424, EC 2.8.1.8). Catalysed by lipoyl synthase: KPNJ2_03908.

Glutathione biosynthesis, glutamate => glutathione (module M00118, complete in this genome):
(1) L-Glutamate => gamma-L-Glutamyl-L-cysteine. ATP + L-Glutamate + L-Cysteine <=> ADP + Orthophosphate + gamma-L-Glutamyl-L-cysteine (R00894, EC 6.3.2.2). Catalysed by glutamate---cysteine ligase: KPNJ2_01249.
(2) gamma-L-Glutamyl-L-cysteine => Glutathione. ATP + gamma-L-Glutamyl-L-cysteine + Glycine <=> ADP + Orthophosphate + Glutathione (R00497, EC 6.3.2.3). Catalysed by glutathione synthase: KPNJ2_00883.

Cobalamin biosynthesis, anaerobic, uroporphyrinogen III => sirohydrochlorin => cobyrinate a,c-diamide (module M00924, partly present):
(1) Uroporphyrinogen III => Precorrin 2. Reaction R03194 (KPNJ2_00383, KPNJ2_01155, KPNJ2_05250), as in step 6 of module M00846.
(2) Precorrin 2 => Sirohydrochlorin. Reaction R03947 (KPNJ2_00383, KPNJ2_01155), as in step 7 of module M00846.
(3) Sirohydrochlorin => Cobalt-sirohydrochlorin. Sirohydrochlorin + Cobalt ion <=> Cobalt-sirohydrochlorin + 2 H+ (R05807, EC 4.99.1.3). Catalysed by sirohydrochlorin cobaltochelatase: KPNJ2_01087.
(4) Cobalt-sirohydrochlorin => Cobalt-factor III. Cobalt-sirohydrochlorin + S-Adenosyl-L-methionine <=> Cobalt-factor III + S-Adenosyl-L-homocysteine (R05808, EC 2.1.1.151). Catalysed by precorrin-2/cobalt-factor-2 C20-methyltransferase: KPNJ2_01088.
(5) Cobalt-factor III => Cobalt-precorrin 4. S-Adenosyl-L-methionine + Cobalt-factor III + Reduced acceptor <=> S-Adenosyl-L-homocysteine + Cobalt-precorrin 4 + Acceptor (R11580, EC 2.1.1.272). Catalysed by precorrin-3B C17-methyltransferase / cobalt-factor III methyltransferase: KPNJ2_01085.
(6) Cobalt-precorrin 4 => Cobalt-precorrin 5A. Cobalt-precorrin 4 + S-Adenosyl-L-methionine <=> Cobalt-precorrin 5A + S-Adenosyl-L-homocysteine (R05810, EC 2.1.1.271). Catalysed by precorrin-4/cobalt-precorrin-4 C11-methyltransferase: KPNJ2_01083.
(7) Cobalt-precorrin 5A => Cobalt-precorrin 5B. Cobalt-precorrin 5A + H2O <=> Cobalt-precorrin 5B + Acetaldehyde (R07772, EC 3.7.1.12). Catalysed by cobalt-precorrin 5A hydrolase: KPNJ2_01084.
(8) Cobalt-precorrin 5B => Cobalt-precorrin 6. Cobalt-precorrin 5B + S-Adenosyl-L-methionine <=> Cobalt-precorrin 6 + S-Adenosyl-L-homocysteine (R07773, EC 2.1.1.195). Catalysed by cobalt-precorrin-5B (C1)-methyltransferase: KPNJ2_01080.
(9) Cobalt-precorrin 6 => Cobalt-dihydro-precorrin 6. Cobalt-precorrin 6 + NADH + H+ <=> Cobalt-dihydro-precorrin 6 + NAD+ (R05812, EC 1.3.1.106). Catalysed by precorrin-6A/cobalt-precorrin-6A reductase: KPNJ2_01086.
(10) Cobalt-dihydro-precorrin 6 => Cobalt-precorrin 7. Cobalt-dihydro-precorrin 6 + S-Adenosyl-L-methionine <=> Cobalt-precorrin 7 + S-Adenosyl-L-homocysteine + CO2 (R07774, EC 2.1.1.196). Catalysed by cobalt-precorrin-6B (C15)-methyltransferase: KPNJ2_01082.
(11) Cobalt-precorrin 7 => Cobalt-precorrin 8. Cobalt-precorrin 7 + S-Adenosyl-L-methionine <=> Cobalt-precorrin 8 + S-Adenosyl-L-homocysteine (R07775, EC 2.1.1.289). Catalysed by cobalt-precorrin-7 (C5)-methyltransferase: KPNJ2_01081.
(12) Cobalt-precorrin 8 <=> Cobyrinate (R05814, EC 5.4.99.60). Catalysed by precorrin-8X/cobalt-precorrin-8 methylmutase: KPNJ2_01079.
(13) Cobyrinate => Cob(II)yrinate a,c diamide. Cobyrinate + 2 L-Glutamine + 2 ATP + 2 H2O <=> Cob(II)yrinate a,c diamide + 2 L-Glutamate + 2 ADP + 2 Orthophosphate (R05815, EC 6.3.5.11). Catalysed by cobyrinic acid a,c-diamide synthase: KPNJ2_01077.

Cobalamin biosynthesis, aerobic, uroporphyrinogen III => precorrin 2 => cobyrinate a,c-diamide (module M00925, partly present):
(1) Uroporphyrinogen III => Precorrin 2. Reaction R03194 (KPNJ2_00383, KPNJ2_01155, KPNJ2_05250), as in step 6 of module M00846.
(2) Precorrin 2 => Precorrin 3A. S-Adenosyl-L-methionine + Precorrin 2 <=> S-Adenosyl-L-homocysteine + Precorrin 3A + H+ (R03948, EC 2.1.1.130). Catalysed by precorrin-2/cobalt-factor-2 C20-methyltransferase: KPNJ2_01088.
(3) Precorrin 3A => Precorrin 3B. Reaction R05217. No gene is listed for this step.
(4) Precorrin 3B => Precorrin 4. S-Adenosyl-L-methionine + Precorrin 3B <=> S-Adenosyl-L-homocysteine + Precorrin 4 (R05180, EC 2.1.1.131). Catalysed by precorrin-3B C17-methyltransferase / cobalt-factor III methyltransferase: KPNJ2_01085.
(5) Precorrin 4 => Precorrin 5. S-Adenosyl-L-methionine + Precorrin 4 <=> S-Adenosyl-L-homocysteine + Precorrin 5 (R05181, EC 2.1.1.133). Catalysed by precorrin-4/cobalt-precorrin-4 C11-methyltransferase: KPNJ2_01083.
(6) Precorrin 5 => Precorrin 6X. Reaction R05219. No gene is listed for this step.
(7) Precorrin 6X => Precorrin 6Y. Precorrin 6Y + NADP+ <=> Precorrin 6X + NADPH + H+ (R05150, EC 1.3.1.54). Catalysed by precorrin-6A/cobalt-precorrin-6A reductase: KPNJ2_01086.
(8) Precorrin 6Y => Precorrin 8X. Reaction R05149. No gene is listed for this step.
(9) Precorrin 8X <=> Hydrogenobyrinate (R05177, EC 5.4.99.61). Catalysed by precorrin-8X/cobalt-precorrin-8 methylmutase: KPNJ2_01079.
(10) Hydrogenobyrinate => Hydrogenobyrinate a,c diamide. Hydrogenobyrinate + 2 L-Glutamine + 2 ATP + 2 H2O <=> Hydrogenobyrinate a,c diamide + 2 Orthophosphate + 2 L-Glutamate + 2 ADP (R05224, EC 6.3.5.9). Catalysed by cobyrinic acid a,c-diamide synthase: KPNJ2_01077.
(11) Hydrogenobyrinate a,c diamide => Cob(II)yrinate a,c diamide. Reaction R05227. No gene is listed for this step.

C1-unit interconversion, prokaryotes (module M00140, partly present):
(1) Tetrahydrofolate => 5,10-Methylenetetrahydrofolate. 5,10-Methylenetetrahydrofolate + Glycine + H2O <=> Tetrahydrofolate + L-Serine (R00945, EC 2.1.2.1). Catalysed by glycine hydroxymethyltransferase: KPNJ2_01429.
(2) 5,10-Methylenetetrahydrofolate <=> 5,10-Methenyltetrahydrofolate. 5,10-Methylenetetrahydrofolate + NADP+ <=> 5,10-Methenyltetrahydrofolate + NADPH (R01220, EC 1.5.1.5). Catalysed by methylenetetrahydrofolate dehydrogenase (NADP+) / methenyltetrahydrofolate cyclohydrolase: KPNJ2_04154.
(3) 5,10-Methenyltetrahydrofolate <=> 10-Formyltetrahydrofolate. 5,10-Methenyltetrahydrofolate + H2O <=> 10-Formyltetrahydrofolate + H+ (R01655, EC 3.5.4.9). Catalysed by methylenetetrahydrofolate dehydrogenase (NADP+) / methenyltetrahydrofolate cyclohydrolase: KPNJ2_04154.
(4) 10-Formyltetrahydrofolate => Tetrahydrofolate. Reaction R00943. No gene is listed for this step.

Further reactions:
* Coproporphyrin III => Fe-coproporphyrin III. Fe-coproporphyrin III + 2 H+ <=> Coproporphyrin III + Fe2+ (R11329, EC 4.99.1.9). Catalysed by protoporphyrin/coproporphyrin ferrochelatase: KPNJ2_04184.
* D-Fructose 6-phosphate => D-Mannose 6-phosphate. D-Mannose 6-phosphate <=> D-Fructose 6-phosphate (R00772, EC 5.3.1.8). Catalysed by mannose-6-phosphate isomerase: KPNJ2_02975.
* D-Glucose 1-phosphate => UDP-glucose. UTP + D-Glucose 1-phosphate <=> Diphosphate + UDP-glucose (R00289, EC 2.7.7.9). Catalysed by UTP--glucose-1-phosphate uridylyltransferase: KPNJ2_01814, KPNJ2_02204.
* UDP-glucose => UDP-glucuronate. UDP-glucose + H2O + 2 NAD+ <=> UDP-glucuronate + 2 NADH + 2 H+ (R00286, EC 1.1.1.22). Catalysed by UDPglucose 6-dehydrogenase: KPNJ2_01832.
* Thiamin monophosphate => Thiamine. Thiamin monophosphate + H2O <=> Thiamine + Orthophosphate (R02135, EC 3.1.3.1). Catalysed by alkaline phosphatase: KPNJ2_04325.
* 8-Amino-7-(carboxyamino)nonanoate => Dethiobiotin. 8-Amino-7-(carboxyamino)nonanoate + ATP <=> Dethiobiotin + ADP + Orthophosphate (R12934, EC 6.3.3.3). Catalysed by dethiobiotin synthetase: KPNJ2_03772.
* Chorismate => 4-Amino-4-deoxychorismate. Chorismate + L-Glutamine <=> 4-Amino-4-deoxychorismate + L-Glutamate (R01716, EC 2.6.1.85). Catalysed by para-aminobenzoate synthetase component II: KPNJ2_00392; para-aminobenzoate synthetase component I: KPNJ2_02062.
* 4-Amino-4-deoxychorismate => 4-Aminobenzoate. 4-Amino-4-deoxychorismate <=> 4-Aminobenzoate + Pyruvate (R05553, EC 4.1.3.38). Catalysed by 4-amino-4-deoxychorismate lyase: KPNJ2_03423.
* Phylloquinone => Phylloquinol. Phylloquinone + NADH + H+ <=> Phylloquinol + NAD+ (R03816, EC 1.6.5.2). Catalysed by NAD(P)H dehydrogenase (quinone): KPNJ2_04805; NAD(P)H dehydrogenase (quinone): KPNJ2_03488; NAD(P)H dehydrogenase (quinone): KPNJ2_04971.
* Heme => Heme O. Heme + H2O + trans,trans-Farnesyl diphosphate <=> Heme O + Diphosphate (R07411, EC 2.5.1.141). Catalysed by heme o synthase: KPNJ2_04255.
* GTP => 7,8-Dihydroneopterin 3'-triphosphate. GTP + H2O <=> 7,8-Dihydroneopterin 3'-triphosphate + Formate (R00424, EC 3.5.4.16). Catalysed by GTP cyclohydrolase IA: KPNJ2_01732.
* 7,8-Dihydroneopterin 3'-triphosphate => 6-Pyruvoyltetrahydropterin. 7,8-Dihydroneopterin 3'-triphosphate <=> 6-Pyruvoyltetrahydropterin + Triphosphate (R04286, EC 4.2.3.12). Catalysed by 6-pyruvoyltetrahydropterin/6-carboxytetrahydropterin synthase: KPNJ2_01150.
* 4-Methyl-5-(2-phosphooxyethyl)thiazole + 4-Amino-5-hydroxymethyl-2-methylpyrimidine diphosphate => Thiamin monophosphate. 4-Amino-5-hydroxymethyl-2-methylpyrimidine diphosphate + 4-Methyl-5-(2-phosphooxyethyl)thiazole <=> Diphosphate + Thiamin monophosphate (R03223, EC 2.5.1.3). Catalysed by thiamine-phosphate pyrophosphorylase: KPNJ2_00434.
* Menaquinone => Menaquinol. Menaquinone + H+ + NADH <=> Menaquinol + NAD+ (R02964, EC 1.6.5.2). Catalysed by NAD(P)H dehydrogenase (quinone): KPNJ2_04805; NAD(P)H dehydrogenase (quinone): KPNJ2_03488; NAD(P)H dehydrogenase (quinone): KPNJ2_04971.
* NAD+ => NADP+. ATP + NAD+ <=> ADP + NADP+ (R00104, EC 2.7.1.23). Catalysed by NAD+ kinase: KPNJ2_01366.
* Dihydrofolate <=> Folate. Dihydrofolate + NAD+ <=> Folate + NADH + H+ (R02235, EC 1.5.1.3). Catalysed by dihydrofolate reductase: KPNJ2_04648.
* Folate => Tetrahydrofolate. Tetrahydrofolate + 2 NAD+ <=> Folate + 2 NADH + 2 H+ (R00937, EC 1.5.1.3). Catalysed by dihydrofolate reductase: KPNJ2_04648.
* Tetrahydrofolate <=> THF-L-glutamate. ATP + Tetrahydrofolate + L-Glutamate <=> ADP + Orthophosphate + THF-L-glutamate (R00942, EC 6.3.2.17). Catalysed by dihydrofolate synthase / folylpolyglutamate synthase: KPNJ2_01603.
* Folate => Tetrahydrofolate. Tetrahydrofolate + 2 NADP+ <=> Folate + 2 NADPH + 2 H+ (R00940, EC 1.5.1.3). Catalysed by dihydrofolate reductase: KPNJ2_04648.
* Dihydrofolate <=> Folate. Dihydrofolate + NADP+ <=> Folate + NADPH + H+ (R02236, EC 1.5.1.3). Catalysed by dihydrofolate reductase: KPNJ2_04648.
* UDP-glucuronate <=> UDP-D-galacturonate (R01385, EC 5.1.3.6). Catalysed by UDP-glucuronate 4-epimerase: KPNJ2_01833, KPNJ2_01843.
* Thiamine => 5-(2-Hydroxyethyl)-4-methylthiazole + 4-Amino-5-hydroxymethyl-2-methylpyrimidine. Thiamine + H2O <=> 4-Amino-5-hydroxymethyl-2-methylpyrimidine + 5-(2-Hydroxyethyl)-4-methylthiazole + H+ (R02133, EC 3.5.99.2). Catalysed by thiaminase (transcriptional activator TenA): KPNJ2_02640, KPNJ2_02725.
* 4-Amino-5-hydroxymethyl-2-methylpyrimidine => 4-Amino-2-methyl-5-(phosphooxymethyl)pyrimidine. ATP + 4-Amino-5-hydroxymethyl-2-methylpyrimidine <=> ADP + 4-Amino-2-methyl-5-(phosphooxymethyl)pyrimidine (R03471, EC 2.7.1.49). Catalysed by hydroxymethylpyrimidine/phosphomethylpyrimidine kinase: KPNJ2_01776.
* 5-(2-Hydroxyethyl)-4-methylthiazole => 4-Methyl-5-(2-phosphooxyethyl)thiazole. ATP + 5-(2-Hydroxyethyl)-4-methylthiazole <=> ADP + 4-Methyl-5-(2-phosphooxyethyl)thiazole (R04448, EC 2.7.1.50). Catalysed by hydroxyethylthiazole kinase: KPNJ2_01775.
* Enzyme N6-(dihydrolipoyl)lysine <=> Enzyme N6-(lipoyl)lysine. Enzyme N6-(dihydrolipoyl)lysine + NAD+ <=> Enzyme N6-(lipoyl)lysine + NADH + H+ (R07618, EC 1.8.1.4). Catalysed by dihydrolipoyl dehydrogenase: KPNJ2_04404, KPNJ2_04564.
* Pyridoxal <=> Pyridoxal phosphate. ATP + Pyridoxal <=> ADP + Pyridoxal phosphate (R00174, EC 2.7.1.35). Catalysed by pyridoxine kinase: KPNJ2_01542, KPNJ2_02452.
* L-Methionine => S-Adenosyl-L-methionine. Orthophosphate + Diphosphate + S-Adenosyl-L-methionine <=> ATP + L-Methionine + H2O (R00177, EC 2.5.1.6). Catalysed by S-adenosylmethionine synthetase: KPNJ2_00888.
* Nicotinamide => Nicotinate. Nicotinamide + H2O <=> Nicotinate + Ammonia (R01268, EC 3.5.1.19). Catalysed by nicotinamidase/pyrazinamidase: KPNJ2_03302.
* Nicotinate => Nicotinate D-ribonucleotide. Nicotinate D-ribonucleotide + Diphosphate + ADP + Orthophosphate <=> Nicotinate + 5-Phospho-alpha-D-ribose 1-diphosphate + ATP + H2O + H+ (R01724, EC 6.3.4.21). Catalysed by nicotinate phosphoribosyltransferase: KPNJ2_03547.
* Cob(I)alamin => Cobamide coenzyme. ATP + Cob(I)alamin <=> Triphosphate + Cobamide coenzyme (R01492, EC 2.5.1.154, 2.5.1.17). Catalysed by cob(I)alamin adenosyltransferase: KPNJ2_00711; ethanolamine utilization cobalamin adenosyltransferase: KPNJ2_01513; cob(I)alamin adenosyltransferase: KPNJ2_03229.
* Pyridoxine <=> Pyridoxine phosphate. ATP + Pyridoxine <=> ADP + Pyridoxine phosphate (R01909, EC 2.7.1.35). Catalysed by pyridoxine kinase: KPNJ2_01542, KPNJ2_02452.
* L-Cysteine => [Enzyme]-S-sulfanylcysteine. [Enzyme]-cysteine + L-Cysteine <=> [Enzyme]-S-sulfanylcysteine + L-Alanine (R07460, EC 2.8.1.7). Catalysed by cysteine desulfurase: KPNJ2_01444.
* Octanoic acid => [Lipoyl-carrier protein E2]-N6-octanoyl-L-lysine. ATP + Octanoic acid + Lipoyl-carrier protein E2 <=> [Lipoyl-carrier protein E2]-N6-octanoyl-L-lysine + AMP + Diphosphate (R12429, EC 6.3.1.20). Catalysed by lipoate---protein ligase: KPNJ2_04713.
* 7,8-Dihydrobiopterin => Tetrahydrobiopterin. Tetrahydrobiopterin + NADP+ <=> 7,8-Dihydrobiopterin + NADPH + H+ (R11765, EC 1.5.1.3). Catalysed by dihydrofolate reductase: KPNJ2_04648.
* THF-polyglutamate <=> THF-polyglutamate. ATP + THF-polyglutamate(n) + L-Glutamate <=> ADP + Orthophosphate + THF-polyglutamate(n+1) (R04241, EC 6.3.2.17). Catalysed by dihydrofolate synthase / folylpolyglutamate synthase: KPNJ2_01603.

Other genes on the map:
* KPNJ2_00626: Sterol binding protein [K24843]

Modules complete in this genome:
* Riboflavin biosynthesis, plants and bacteria, GTP => riboflavin/FMN/FAD (M00125)
* Tetrahydrofolate biosynthesis, GTP => THF (M00126)
* Thiamine biosynthesis, prokaryotes, AIR (+ DXP/tyrosine) => TMP/TPP (M00127)
* Adenine ribonucleotide biosynthesis, IMP => ADP,ATP (M00049)
* De novo pyrimidine biosynthesis, glutamine (+ PRPP) => UMP (M00051)
* Pyrimidine ribonucleotide biosynthesis, UMP => UDP/UTP,CDP/CTP (M00052)
* NAD biosynthesis, aspartate => quinolinate => NAD (M00115)
* Menaquinone biosynthesis, chorismate (+ polyprenyl-PP) => menaquinol (M00116)
* Ubiquinone biosynthesis, prokaryotes, chorismate (+ polyprenyl-PP) => ubiquinol (M00117)
* Glutathione biosynthesis, glutamate => glutathione (M00118)
* Pantothenate biosynthesis, valine/L-aspartate => pantothenate (M00119)
* Coenzyme A biosynthesis, pantothenate => CoA (M00120)
* Heme biosynthesis, plants and bacteria, glutamate => heme (M00121)
* Cobalamin biosynthesis, cobyrinate a,c-diamide => cobalamin (M00122)
* Biotin biosynthesis, pimeloyl-ACP/CoA => biotin (M00123)
* Pyridoxal phosphate biosynthesis, erythrose-4P => pyridoxal-P (M00124)
* Pimeloyl-ACP biosynthesis, BioC-BioH pathway, malonyl-ACP => pimeloyl-ACP (M00572)
* Siroheme biosynthesis, glutamyl-tRNA => siroheme (M00846)
* Lipoic acid biosynthesis, plants and bacteria, octanoyl-ACP => dihydrolipoyl-E2/H (M00881)
* Molybdenum cofactor biosynthesis, GTP => molybdenum cofactor (M00880)
* Ubiquinone biosynthesis, O2-independent, prokaryotes, chorismate (+ polyprenyl-PP) => ubiquinol (M00989)
